allWorkspace (diCenzo-GC/Tn-Core), a genome-scale metabolic model of an organism or community that the file does not name: subsystems with one or two reactions
The model file names no subsystems; reactions are grouped by the subsystem or pathway that their identifiers have in BiGG, VMH, KEGG or MetaCyc, so a group may be only a fragment of its pathway.

Taurine and hypotaurine metabolism
- H+ + ATP + Acetate <=> Acetylphosphate + ADP in the cytosol. ATP:acetate phosphotransferase (EC 2.7.2.1, 2.7.2.15), encoded by smb21184. PROTEIN_ASSOCIATION:ackA2;KEGG_RID:R00315;PROTEIN_CLASS:2.7.2.1
- H+ + Acetyl-CoA + Phosphate <=> Acetylphosphate + CoA in the cytosol. Acetyl-CoA:orthophosphate acetyltransferase (EC 2.3.1.8), encoded by smb21532. PROTEIN_ASSOCIATION:pta;KEGG_RID:R00230;PROTEIN_CLASS:2.3.1.8

Polycyclic aromatic hydrocarbon degradation
- 2 H+ + NADH + O2 + 1-Hydroxy-2-naphthoate => CO2 + H2O + NAD + 1,2-Naphthalenediol in the cytosol. rxn03906 (EC 1.14.13.1, 1.14.13.135), encoded by smc02116. PROTEIN_ASSOCIATION:smc02116;KEGG_RID:R05632;PROTEIN_CLASS:1.14.13.1

Butanoate metabolism
- NAD + D-Malate => CO2 + NADH + Pyruvate in the cytosol. Malate NAD oxidoreductase decarboxylating (EC 1.1.1.83), encoded by sma1846 and sma1846. PROTEIN_ASSOCIATION:(sma1846 and sma1846);KEGG_RID:R00215;PROTEIN_CLASS:1.1.1.83
- H+ + ATP + CoA + Acetoacetate => PPi + AMP + Acetoacetyl-CoA in the cytosol. Acetoacetate:CoA ligase (AMP-forming) (EC 6.2.1.16), encoded by (smc00774 or sma0567) or ((smc00592 or smc02162 or smc00965 or smc00261)). PROTEIN_ASSOCIATION:((acsA2 or sma0567) or ((smc00592 or fadD or smc00965 or smc00261)));KEGG_RID:R01357;PROTEIN_CLASS:6.2.1.16

pentose phosphate pathway (oxidative branch) I
- NADP + D-glucose-6-phosphate <=> H+ + NADPH + 6-phospho-D-glucono-1-5-lactone in the cytosol. D-Glucose-6-phosphate:NADP+ 1-oxoreductase (EC 1.1.1.363, 1.1.1.49), encoded by smc03070. PROTEIN_ASSOCIATION:zwf;KEGG_RID:R00835;PROTEIN_CLASS:1.1.1.49

superoxide radicals degradation
- 2 O2- => H2O2 + O2 in the cytosol. Superoxide:superoxide oxidoreductase (EC 1.15.1.1), encoded by smc00043 or smc02597. PROTEIN_ASSOCIATION:(sodB or sodC);KEGG_RID:R00275;PROTEIN_CLASS:1.15.1.1

trehalose biosynthesis I
- D-glucose-6-phosphate + UDP-glucose <=> Trehalose 6-phosphate + UDP in the cytosol. UDPglucose:D-glucose-6-phosphate 1-alpha-D-glucosyltransferase (EC 2.4.1.15), encoded by sma0233. PROTEIN_ASSOCIATION:otsA;KEGG_RID:R02737;PROTEIN_CLASS:2.4.1.15

Aminobenzoate degradation
- H2O + 4-Nitrophenyl phosphate => H+ + Phosphate + PNP in the cytosol. 4-Nitrophenyl phosphate phosphohydrolase (EC 3.1.3.1, 3.1.3.2, 3.1.3.41), encoded by smc01907 or smc03108. PROTEIN_ASSOCIATION:(smc01907 or smc03108);KEGG_RID:R03024;PROTEIN_CLASS:3.1.3.41

Selenocompound metabolism
- ATP + H2O + Selenide <=> 2 H+ + Phosphate + AMP + Selenophosphate in the cytosol. ATP:selenide, water phosphotransferase (EC 2.7.9.3), encoded by sma0028. PROTEIN_ASSOCIATION:selD;KEGG_RID:R03595;PROTEIN_CLASS:2.7.9.3

superpathway of chorismate metabolism
- H2O + GTP => H+ + Formate + 7,8-Dihydroneopterin 3'-triphosphate in the cytosol. GTP 7,8-8,9-dihydrolase (EC 3.5.4.16), encoded by smc01005. PROTEIN_ASSOCIATION:folE;KEGG_RID:R00424;PROTEIN_CLASS:3.5.4.16
- H+ + Farnesylfarnesylgeraniol + 1-4-Dihydroxy-2-naphthoate => CO2 + PPi + 2-Demethylmenaquinol 8 in the cytosol. 1,4-dihydroxy-2-naphthoate octaprenyltransferase (EC 2.5.1.74), encoded by unknown gene. PROTEIN_ASSOCIATION:Unknown

Dioxin degradation
- 2 H+ + NADH + O2 + SALC => CO2 + H2O + NAD + Catechol in the cytosol. salicylate,NADH:oxygen oxidoreductase (1-hydroxylating, (EC 1.14.13.1), encoded by smc02116. PROTEIN_ASSOCIATION:smc02116;KEGG_RID:R00818;PROTEIN_CLASS:1.14.13.1

Synthesis and degradation of ketone bodies
- HMG-CoA <=> Acetyl-CoA + Acetoacetate in the cytosol. (S)-3-Hydroxy-3-methylglutaryl-CoA acetoacetate-lyase (EC 4.1.3.4), encoded by smb21125. PROTEIN_ASSOCIATION:hmgL;KEGG_RID:R01360;PROTEIN_CLASS:4.1.3.4
- NAD + (R)-3-Hydroxybutanoate <=> H+ + NADH + Acetoacetate in the cytosol. 3 Hydroxybutanoate NAD oxidoreductase (EC 1.1.1.30), encoded by smb21010. PROTEIN_ASSOCIATION:bdhA;KEGG_RID:R01361;PROTEIN_CLASS:1.1.1.30

Biosynthesis of siderophore group nonribosomal peptides
- H2O + Isochorismate => Pyruvate + 2,3-Dihydroxy-2,3-dihydrobenzoate in the cytosol. Isochorismate pyruvate-hydrolase (EC 3.3.2.1), encoded by sma1724. PROTEIN_ASSOCIATION:sma1724;KEGG_RID:R03037;PROTEIN_CLASS:3.3.2.1

catechol degradation to beta-ketoadipate
- Muconolactone <=> H+ + cis,cis-Muconate in the cytosol. 2,5-Dihydro-5-oxofuran-2-acetate lyase (decyclizing) (EC 5.5.1.1), encoded by smc00459. PROTEIN_ASSOCIATION:smc00459;KEGG_RID:R06989;PROTEIN_CLASS:5.5.1.1

L-valine degradation I
- Methacrylyl-CoA + FADH2 => Isobutyryl-CoA + FAD in the cytosol. 2-Methylpropanoyl-CoA:(acceptor) 2,3-oxidoreductase (EC 1.3.8.-), encoded by smb20753. PROTEIN_ASSOCIATION:smb20753;PROTEIN_CLASS:1.3.99.12

superpathway of (Kdo)2-lipid A biosynthesis
- D-Arabinose5-phosphate <=> D-Ribulose5-phosphate in the cytosol. D-Arabinose-5-phosphate ketol-isomerase (EC 5.3.1.13), encoded by smc02268 or smb20830. PROTEIN_ASSOCIATION:(kpsF3 or kpsF2);KEGG_RID:R01530;PROTEIN_CLASS:5.3.1.13

superpathway of phospholipid biosynthesis I (bacteria)
- Glycerol-3-phosphate + strcoa => CoA + 1-octadecanoyl-sn-glycerol 3-phosphate in the cytosol. stearoyl-glycerol-3-phosphate O-acyltransferase (EC 2.3.1.15), encoded by smc01362 and smc01784. PROTEIN_ASSOCIATION:(smc01362 and plsX);PROTEIN_CLASS:2.3.1.15

Tryptophan metabolism
- H2O + Indole-3-acetamide => NH3 + Indoleacetate in the cytosol. Indole-3-acetamide amidohydrolase (EC 3.5.1.4), encoded by sma1377. PROTEIN_ASSOCIATION:sma1377;KEGG_RID:R03096;PROTEIN_CLASS:3.5.1.4
- H+ + L-Tryptophan => CO2 + Tryptamine in the cytosol. L-Tryptophan decarboxy-lyase (EC 4.1.1.105, 4.1.1.28), encoded by smb21414. PROTEIN_ASSOCIATION:smb21414;KEGG_RID:R00685;PROTEIN_CLASS:4.1.1.28

ATP biosynthesis
- ADP [cytosol] + Phosphate [cytosol] + 4 H+ [extracellular space] <=> 3 H+ [cytosol] + ATP [cytosol] + H2O [cytosol]. ATP synthase (four protons for one ATP) (EC 3.6.3.14, 7.1.2.2), encoded by smc00870 and smc02498 and (smc00868 or smc00869) and smc00872 and smc02501 and smc02500 and smc02499 and smc00871 and smc02502. PROTEIN_ASSOCIATION:(atpE and atpH and (atpF or atpF2) and atpI and atpD and atpG and atpA and atpB and atpC);PROTEIN_CLASS:3.6.3.14

long-chain fatty acid activation
- H+ + ATP + CoA + ocdca => PPi + AMP + strcoa in the cytosol. fatty-acid--CoA ligase (octadecanoate) (EC 6.2.1.3), encoded by smc00592 or smc02162 or smc00965 or smc00261. PROTEIN_ASSOCIATION:(smc00592 or fadD or smc00965 or smc00261);PROTEIN_CLASS:6.2.1.3
- H+ + ATP + CoA + Myristic acid => PPi + AMP + Myristoyl-CoA in the cytosol. fatty-acid--CoA ligase (tetradecanoate) (EC 6.2.1.3), encoded by smc00592 or smc02162 or smc00965 or smc00261. PROTEIN_ASSOCIATION:(smc00592 or fadD or smc00965 or smc00261);PROTEIN_CLASS:6.2.1.3

Butirosin and neomycin biosynthesis
- H+ + NADPH + FMN => NADP + FMNH2 in the cytosol. FMNH2:NADP+ oxidoreductase (EC 1.5.1.-, 1.5.1.29, 1.5.1.38), encoded by smb20573. PROTEIN_ASSOCIATION:smb20573;KEGG_RID:R05706;PROTEIN_CLASS:1.5.1.29
- H+ + NADH + FMN => NAD + FMNH2 in the cytosol. FMNH2:NAD+ oxidoreductase (EC 1.5.1.-, 1.5.1.29, 1.5.1.39), encoded by smb20573. PROTEIN_ASSOCIATION:smb20573;KEGG_RID:R05705;PROTEIN_CLASS:1.5.1.29

aerobic respiration I (cytochrome c)
- H+ + NADH + Ubiquinone-8 => NAD + Ubiquinol-8 in the cytosol. NADH dehydrogenase (ubiquinone-8 ) (EC 1.6.5.2, 1.6.5.3, 1.6.5.9), encoded by smc04452 or smb20861. PROTEIN_ASSOCIATION:(ndh or smb20861);PROTEIN_CLASS:1.6.5.3

glycerol-3-phosphate to cytochrome bo oxidase electron transfer
- Glycerol-3-phosphate + Ubiquinone-8 => Glycerone-phosphate + Ubiquinol-8 in the cytosol. glycerol-3-phosphate dehydrogenase (ubiquinone-8) (EC 1.1.5.3, 1.1.99.5), encoded by smc02520. PROTEIN_ASSOCIATION:glpD;PROTEIN_CLASS:1.1.99.5
- Glycerol-3-phosphate + 2-Demethylmenaquinone 8 => Glycerone-phosphate + 2-Demethylmenaquinol 8 in the cytosol. glycerol-3-phosphate dehydrogenase (demethylmenaquinone-8) (EC 1.1.5.3, 1.1.99.5), encoded by smc02520. PROTEIN_ASSOCIATION:glpD;PROTEIN_CLASS:1.1.99.5

Cyanoamino acid metabolism
- L-Glutamate + L-3-Cyanoalanine <=> H2O + gamma-Glutamyl-beta-cyanoalanine in the cytosol. (5-Glutamyl)-peptide:amino-acid 5-glutamyltransferase (EC 2.3.2.2), encoded by smb20585. PROTEIN_ASSOCIATION:ggt;KEGG_RID:R03970;PROTEIN_CLASS:2.3.2.2
- H2O + Formamide <=> Formate + NH3 in the cytosol. Formamide amidohydrolase (EC 3.5.1.49), encoded by smc04290. PROTEIN_ASSOCIATION:smc04290;PROTEIN_CLASS:3.5.1.49

Phosphonate and phosphinate metabolism
- Pyruvate + Ciliatine <=> L-Alanine + Phosphonoacetaldehyde in the cytosol. (2-Aminoethyl)phosphonate:pyruvate aminotransferase (EC 2.6.1.37), encoded by smb21537. PROTEIN_ASSOCIATION:smb21537;KEGG_RID:R04152;PROTEIN_CLASS:2.6.1.37
- H2O + Fosfonet <=> Acetate + Phosphate in the cytosol. Phosphonoacetate phosphonohydrolase (EC 3.11.1.2), encoded by smb21538. PROTEIN_ASSOCIATION:phnA;PROTEIN_CLASS:3.11.1.2

L-lysine biosynthesis I
- L-Aspartate4-semialdehyde + Pyruvate => H+ + 2 H2O + Dihydrodipicolinate in the cytosol. L-Aspartate-4-semialdehyde hydro-lyase (adding pyruvate and (EC 4.2.1.52), encoded by sma0707 or smc02404 or smb20140 or smb21508 or smc03259. PROTEIN_ASSOCIATION:(sma0707 or dapA or dapA2 or dapA3 or smc03259);KEGG_RID:R02292;PROTEIN_CLASS:4.2.1.52

superpathway of histidine, purine, and pyrimidine biosynthesis
- Ubiquinone-8 + S-Dihydroorotate => Ubiquinol-8 + Orotate in the cytosol. dihydoorotic acid dehydrogenase (quinone8) (EC 1.3.3.1, 1.3.5.2), encoded by smc02245. PROTEIN_ASSOCIATION:pyrD;PROTEIN_CLASS:1.3.3.1

choline-O-sulfate degradation
- H2O + Choline sulfate => H+ + Choline + Sulfate in the cytosol. Choline sulfate sulfohydrolase (EC 3.1.6.6), encoded by smc00127. PROTEIN_ASSOCIATION:betC;KEGG_RID:R01028;PROTEIN_CLASS:3.1.6.6

Carbon fixation pathways in prokaryotes
- Fumarate + FADH2 <=> Succinate + FAD in the cytosol. Succinate:(acceptor) oxidoreductase (EC 1.3.99.1), encoded by smc02466 and smc02465 and smc02464 and smc02463. PROTEIN_ASSOCIATION:(sdhB and sdhA and sdhD and sdhC);KEGG_RID:R00408;PROTEIN_CLASS:1.3.99.1

(aminomethyl)phosphonate degradation
- H2O + PPi => 2 H+ + 2 Phosphate in the cytosol. Pyrophosphate phosphohydrolase (EC 3.6.1.1), encoded by smc03239. PROTEIN_ASSOCIATION:ppa;KEGG_RID:R00004;PROTEIN_CLASS:3.6.1.1
- H2O [cytosol] + PPi [cytosol] => H+ [cytosol] + 2 Phosphate [cytosol] + H+ [extracellular space]. pyrophosphate-energized proton pump (EC 3.6.1.1), encoded by smc01780. PROTEIN_ASSOCIATION:hppA

aminopropanol phosphate biosynthesis II
- H+ + L-2-Amino-acetoacetate => CO2 + Aminoacetone in the cytosol. L-2-amino-3-oxobutanoate decarboxylation (spontaneous), spontaneous (no gene). PROTEIN_ASSOCIATION:Spontaneous;KEGG_RID:R03758

Tropane, piperidine and pyridine alkaloid biosynthesis
- 2-Aminoadipate 6-semialdehyde => H+ + H2O + delta1-Piperideine-6-L-carboxylate in the cytosol. 2-Aminoadipate 6-semialdehyde (EC 1.4.1.18), spontaneous (no gene). PROTEIN_ASSOCIATION:Spontaneous;KEGG_RID:R02317

Lipid A-core biosynthesis (E. coli K-12)
- kdo2-lipid a + ADP-L-glycero-D-manno-heptose => ADP + heptosyl-kdo2-lipidA in the cytosol. heptosyltransferase I (LPS core synthesis) (EC 2.4.-.-), encoded by unknown gene. PROTEIN_ASSOCIATION:Unknown;PROTEIN_CLASS:2.4.1.-
- ADP-L-glycero-D-manno-heptose + heptosyl-kdo2-lipidA => ADP + heptosyl-heptosyl-kdo2-lipidA in the cytosol. heptosyltransferase II (LPS core synthesis) (EC 2.-.-.-), encoded by unknown gene. PROTEIN_ASSOCIATION:Unknown;PROTEIN_CLASS:2.4.1.-

molybdenum cofactor biosynthesis
- ATP [cytosol] + H2O [cytosol] + Molybdate [extracellular space] => H+ [cytosol] + ADP [cytosol] + Phosphate [cytosol] + Molybdate [cytosol]. Molybdate ABC transport (EC 3.6.3.29, 3.A.1.8.-), encoded by smc03196 and smc03197 and smc03198. PROTEIN_ASSOCIATION:(modA and modB and modC)

superpathway of fatty acid biosynthesis II (plant)
- H+ + NADH + (2E)-Hexadecenoyl-[acp] => NAD + Palmitoyl-ACP in the cytosol. enoyl-[acyl-carrier-protein] reductase (NADH) (n-C16:0) (EC 1.3.1.9), encoded by smc00005 and smc00326. PROTEIN_ASSOCIATION:(FabI1 and FabI2)
- H2O + Palmitoyl-ACP => H+ + ACP + Palmitate in the cytosol. fatty-acyl-ACP hydrolase (EC 3.1.2.14), encoded by smc02273. PROTEIN_ASSOCIATION:rkpA;PROTEIN_CLASS:1.17.4.1

superpathway of trimethylamine degradation
- ATP + L-Glutamate + Methanamine <=> H+ + ADP + Phosphate + N5-Methyl-L-glutamine in the cytosol. L-Glutamate:methylamine ligase (ADP-forming) (EC 6.3.4.12), encoded by smc02613. PROTEIN_ASSOCIATION:glnT;PROTEIN_CLASS:6.3.4.12

succinoglycan biosynthesis
- Undecaprenylphosphate + UDP-galactose <=> UMP + alpha-D-Galactosyl-diphosphoundecaprenol in the cytosol. UDP galactose:undecaprenyl-phosphate galactose phosphotransferase (EC 2.7.8.6), encoded by smb20946. PROTEIN_ASSOCIATION:exoY;PROTEIN_CLASS:2.7.8.6